Butanoate metabolism in an organism or community that the file does not name
Subsystem of GCF_015550705.1 (pascalaldo/bigg_models_data), a genome-scale metabolic model of an organism or community that the file does not name. It holds 12 reactions and 9 genes.
The model file names no subsystems; reactions are grouped by the subsystem or pathway that their identifiers have in BiGG, VMH, KEGG or MetaCyc, so a group may be only a fragment of its pathway.

- Acetaldehyde + Acetyl-CoA + H+ + NADH ⇌ S-acetoin + CoA + NAD+ in the cytosol. AAAN, no gene assigned.
- Butanol + NADP+ → Butanal + H+ + NADPH in the cytosol. Alcohol dehydrogenase (butanol) NADP depnedent (EC 1.1.1.-, 1.1.1.1, 1.1.1.188, 1.1.1.2, 1.1.1.21), encoded by CLOINNGCF_015550705_13155.
- R R 2 3 Butanediol + NAD+ ⇌ R Acetoin + H+ + NADH in the cytosol. R R  butanediol dehydrogenase (EC 1.1.1.4), encoded by CLOINNGCF_015550705_21750 or CLOINNGCF_015550705_21950.
- R Acetoin + NAD+ → Diacetyl + H+ + NADH in the cytosol. Acetoin dehydrogenase (EC 1.1.1.303), encoded by CLOINNGCF_015550705_21730.
- Diacetyl + NADH + H+ → R Acetoin + NAD+ in the cytosol. ACTD_1, encoded by CLOINNGCF_015550705_13080.
- R Acetoin + NADP+ → Diacetyl + H+ + NADPH in the cytosol. Acetoin dehydrogenase, encoded by CLOINNGCF_015550705_21730.
- Diacetyl + NADH + H+ → S-acetoin + NAD+ in the cytosol. SAOR, encoded by CLOINNGCF_015550705_13080.
- ATP + Butyrate (n-C4:0) ⇌ ADP + Butanoyl phosphate in the cytosol. Butyrate kinase (EC 2.7.2.7), no gene assigned.
- Butanoyl-CoA + Phosphate ⇌ Butanoyl phosphate + CoA in the cytosol. Phosphate butyryltransferase (EC 2.3.1.19), encoded by CLOINNGCF_015550705_18680.
- Acetoacetyl-CoA + H+ + NADPH ⇌ (S)-3-Hydroxybutanoyl-CoA + NADP+ in the cytosol. 3-Hydroxybutanoyl-CoA:NADP+ oxidoreductase (EC 1.1.1.157, 1.1.1.35), encoded by CLOINNGCF_015550705_19750.
- CO2 + H2O ⇌ H+ + Bicarbonate in the cytosol. HCO3 equilibration reaction (EC 4.2.1.1), encoded by CLOINNGCF_015550705_20085 (can also be spontaneous).
- Crotonoyl-CoA + H+ + NADPH → Butanoyl-CoA + NADP+ in the cytosol. T2ECR, encoded by CLOINNGCF_015550705_19765.